SRR9206510.asm1 (Gibbons-Lab/2021_microbiome_course_data): Membrane Lipid Metabolism
Organism: an organism or community that the file does not name
28 reactions and 14 genes.
The model file names no subsystems; reactions are grouped by the subsystem or pathway that their identifiers have in BiGG, VMH, KEGG or MetaCyc, so a group may be only a fragment of its pathway.

reaction | equation | compartment | EC | gene rule | PMID
ACOAD2f: Acyl-CoA dehydrogenase (hexanoyl-CoA) | FAD + Hexanoyl-CoA (n-C6:0CoA) ⇌ FADH2 + Trans-Hex-2-enoyl-CoA | cytosol | 1.3.99.3 | k141_72_278 | -
ECOAH2: 3-hydroxyacyl-CoA dehydratase (3-hydroxyhexanoyl-CoA) | (S)-3-Hydroxyhexanoyl-CoA ⇌ H2O + Trans-Hex-2-enoyl-CoA | cytosol | 4.2.1.17, 4.2.1.74 | k141_6_40 | -
ACOAD3f: Acyl-CoA dehydrogenase (octanoyl-CoA) | FAD + Octanoyl-CoA (n-C8:0CoA) ⇌ FADH2 + Trans-Oct-2-enoyl-CoA | cytosol | 1.3.3.6, 1.3.8.7, 1.3.8.8, 1.3.99.-, 1.3.99.3 | k141_72_278 | -
ECOAH3: 3-hydroxyacyl-CoA dehydratase (3-hydroxyoctanoyl-CoA) | (S)-3-Hydroxyoctanoyl-CoA ⇌ H2O + Trans-Oct-2-enoyl-CoA | cytosol | 4.2.1.17, 4.2.1.74 | k141_6_40 | -
ACOAD4f: Acyl-CoA dehydrogenase (decanoyl-CoA) | Decanoyl-CoA (n-C10:0CoA) + FAD ⇌ Trans-Dec-2-enoyl-CoA + FADH2 | cytosol | 1.3.99.3 | k141_72_278 | -
ECOAH4: 3-hydroxyacyl-CoA dehydratase (3-hydroxydecanoyl-CoA) | (S)-3-Hydroxydecanoyl-CoA ⇌ Trans-Dec-2-enoyl-CoA + H2O | cytosol | 4.2.1.17, 4.2.1.74 | k141_6_40 | -
ACOAD5f: Acyl-CoA dehydrogenase (dodecanoyl-CoA) | Dodecanoyl-CoA (n-C12:0CoA) + FAD ⇌ Trans-Dodec-2-enoyl-CoA + FADH2 | cytosol | 1.3.3.6, 1.3.8.7, 1.3.8.8, 1.3.99.-, 1.3.99.3 | k141_72_278 | -
ECOAH5: 3-hydroxyacyl-CoA dehydratase (3-hydroxydodecanoyl-CoA) | (S)-3-Hydroxydodecanoyl-CoA ⇌ Trans-Dodec-2-enoyl-CoA + H2O | cytosol | 4.2.1.17, 4.2.1.74 | k141_6_40 | -
ACOAD6f: Acyl-CoA dehydrogenase (tetradecanoyl-CoA) | FAD + Tetradecanoyl-CoA (n-C14:0CoA) ⇌ FADH2 + Trans-Tetradec-2-enoyl-CoA | cytosol | 1.3.3.6, 1.3.8.7, 1.3.8.8, 1.3.8.9, 1.3.99.-, 1.3.99.3 | k141_72_278 | -
CTECOAI6: 3-cis-2-trans-enoyl-CoA isomerase | Tetradecenoyl-CoA (n-C14:1CoA) ⇌ Trans-Tetradec-2-enoyl-CoA | cytosol | 5.3.3.8 | k141_6_40 | -
ECOAH6: 3-hydroxyacyl-CoA dehydratase (3-hydroxytetradecanoyl-CoA) | (S)-3-Hydroxytetradecanoyl-CoA ⇌ H2O + Trans-Tetradec-2-enoyl-CoA | cytosol | 4.2.1.17, 4.2.1.74 | k141_6_40 | -
ACOAD8f: Acyl-CoA dehydrogenase (octadecanoyl-CoA) | FAD + Stearoyl-CoA (n-C18:0CoA) ⇌ FADH2 + Trans-Octadec-2-enoyl-CoA | cytosol | - | k141_72_278 | -
CTECOAI8: 3-cis-2-trans-enoyl-CoA isomerase | Octadecenoyl-CoA (n-C18:1CoA) ⇌ Trans-Octadec-2-enoyl-CoA | cytosol | 5.3.3.8 | k141_6_40 | -
ECOAH8: 3-hydroxyacyl-CoA dehydratase (3-hydroxyoctadecanoyl-CoA) | (S)-3-Hydroxyoctadecanoyl-CoA ⇌ H2O + Trans-Octadec-2-enoyl-CoA | cytosol | 4.2.1.134, 4.2.1.17 | k141_6_40 | -
CTECOAI7: 3-cis-2-trans-enoyl-CoA isomerase | Hexadecenoyl-CoA (n-C16:1CoA) ⇌ Trans-Hexadec-2-enoyl-CoA | cytosol | 5.3.3.8 | k141_6_40 | -
ACOAD7f: Acyl-CoA dehydrogenase (hexadecanoyl-CoA) | FAD + Palmitoyl-CoA (n-C16:0CoA) ⇌ FADH2 + Trans-Hexadec-2-enoyl-CoA | cytosol | 1.3.3.6, 1.3.8.7, 1.3.8.8, 1.3.8.9, 1.3.99.-, 1.3.99.3 | k141_72_278 | -
ECOAH7: 3-hydroxyacyl-CoA dehydratase (3-hydroxyhexadecanoyl-CoA) | (S)-3-Hydroxyhexadecanoyl-CoA ⇌ H2O + Trans-Hexadec-2-enoyl-CoA | cytosol | 4.2.1.17, 4.2.1.74 | k141_6_40 | -
ECOAH1: 3-hydroxyacyl-CoA dehydratase (3-hydroxybutanoyl-CoA) | (S)-3-Hydroxybutanoyl-CoA ⇌ Crotonoyl-CoA + H2O | cytosol | 4.2.1.150, 4.2.1.17, 4.2.1.55 | k141_6_40 | -
ACOAD1fr: Acyl-CoA dehydrogenase (butanoyl-CoA) | Crotonoyl-CoA + FADH2 → Butanoyl-CoA + FAD | cytosol | - | k141_72_276 or k141_72_277 or k141_72_278 | -
ACACT2r: Acetyl-CoA C-acyltransferase (butanoyl-CoA) (r) | Acetyl-CoA + Butanoyl-CoA ⇌ 3-Oxohexanoyl-CoA + CoA | cytosol | 2.3.1.16, 2.3.1.9 | - | -
ACOAD1f: Acyl-CoA dehydrogenase (butanoyl-CoA) | Butanoyl-CoA + FAD → Crotonoyl-CoA + FADH2 | cytosol | 1.3.3.6, 1.3.8.1, 1.3.8.7, 1.3.99.-, 1.3.99.3 | k141_72_278 | -
HACD8i: 3-hydroxyacyl-CoA dehydrogenase (3-oxooctadecanoyl-CoA) | (S)-3-Hydroxyoctadecanoyl-CoA + NAD+ → 3-Oxooctadecanoyl-CoA + H+ + NADH | cytosol | 1.1.1.35 | k141_6_40 | -
ACACT8r: Acetyl-CoA acyltransferase (hexadecanoyl-CoA), (r) | 3-Oxooctadecanoyl-CoA + CoA ⇌ Acetyl-CoA + Palmitoyl-CoA (n-C16:0CoA) | cytosol | - | - | -
ACCOAC: Acetyl-CoA carboxylase | Acetyl-CoA + ATP + Bicarbonate → ADP + H+ + Malonyl CoA + Phosphate | cytosol | 6.4.1.2 | k141_117_15 or k141_29_62 or k141_87_101 or k141_87_102 or (k141_117_15 and k141_117_17) or (k141_117_15 and k141_72_187) or (k141_117_15 and k141_72_206) or (k141_117_15 and k141_87_100) or (k141_72_206 and k141_87_101) or (k141_117_15 and k141_117_17 and k141_72_187) | -
MCOATA: Malonyl-CoA-ACP transacylase | Acyl carrier protein + Malonyl CoA ⇌ CoA + Malonyl-[acyl-carrier protein] | cytosol | 2.3.1.-, 2.3.1.0, 2.3.1.39, 2.3.1.85, 2.3.1.86 | k141_93_144 or (k141_182_68 and k141_93_144) | -
VCACT: Acetyl-CoA C-acyltransferase (3-oxovaleryl-CoA) | Acetyl-CoA + Propanoyl-CoA ⇌ 3-Ocopentanoyl-CoA + CoA | cytosol | - | - | -
HVCD: 3-hydroxyacyl-CoA dehydrogenase (3-hydroxyacyl-CoA dehydrogenase (3-oxovaleryl-CoA)) | 3-Ocopentanoyl-CoA + H+ + NADH ⇌ 3-Hydroxypentoyl-CoA + NAD+ | cytosol | - | - | -
VECOAH: 3-hydroxyacyl-CoA dehydratase (3-hydroxypentanoyl-CoA) | 3-Hydroxypentoyl-CoA ⇌ H2O + Pent-2-enoyl-CoA | cytosol | - | k141_6_40 | -

Genes: k141_117_15, k141_29_62, k141_87_101, k141_87_102, k141_117_17, k141_72_187, k141_72_206, k141_87_100, k141_72_278, k141_72_276, k141_72_277, k141_6_40, k141_93_144, k141_182_68